One subsystem of AGORA2 Streptococcus mutans 5SM3, a genome-scale metabolic model of Streptococcus mutans 5SM3, version 2.01: 61 reactions and 34 genes.

reaction | equation | compartment | EC | gene rule | PMID
R07384 | CMP + 2 proton + Plasmenylethanolamine <=> 1-Alkenyl-2-acylglycerol + CDP-ethanolamine(1-) | cytosol | - | mraY [WP_002278857.1] or SMU50_RS07715 | -
CDP-glycerol polyglycerophosphate glycerophosphotransferase | N-Acetyl-beta-D-mannosaminyl-1,4-N-acetyl-D- glucosaminyldiphosphoundecaprenol + 45 CDPglycerol <=> 45 CMP + 45 proton + Prenol-45n teichoic acid | cytosol | - | - | -
D-alanine-polyphosphoribitol ligase | 45 D-alanine + 45 ATP + Prenol-45n teichoic acid => 45 AMP + 45 Water + 45 Diphosphate + Prenol-45n teichoic acid-alanine substituted | cytosol | - | SMU50_RS04670 and (dltC [WP_002262584.1] or SMU50_RS04675) and SMU50_RS04665 and SMU50_RS04680 | -
Teichoic acid D-alanine substituted export | Peptidoglycan polymer (n-1 subunits) + Prenol-45n teichoic acid-alanine substituted <=> glycerol teichoic acid (n=45), linked, D-ala substituted + Undecaprenyl phosphate | cytosol | - | - | -
UDP-N-acetylglucosamine:undecaprenylphosphate N-acetylglucosamine -1-phosphate transferase | UDP-N-acetyl-alpha-D-glucosamine(2-) + Undecaprenyl phosphate => UMP + Undecaprenyl diphospho N-acetyl-glucosamine | cytosol | 2.7.8.33 | SMU50_RS00680 | -
Minor teichoic acid synthesis (n=30) | Water + 30 UDP-N-acetyl-D-galactosamine(2-) + 30 UDPglucose <=> minor teichoic acid (acetylgalactosamine glucose phosphate, n=30) + 30 UDP + 30 UMP | cytosol | - | - | -
phospho-N-acetylmuramoyl-pentapeptide-transferase (gamma-glutamate) | UDP-N-acetylmuramoyl-L-alanyl-gamma-D-glutamyl-L-lysyl-D-alanyl-D-alanine + Undecaprenyl phosphate => Undecaprenyl-diphospho-N-acetylmuramoyl-L-alanyl-gamma-D-glutamyl-L-lysyl-D-alanyl-D-alanine + UMP | cytosol | 2.7.8.13 | mraY [WP_002278857.1] or SMU50_RS07715 | -
UDP-N-acetylglucosamine-N-acetylmuramyl-(pentapeptide)pyrophosphoryl-undecaprenol N-acetylglucosamine transferase | Undecaprenyl-diphospho-N-acetylmuramoyl-L-alanyl-gamma-D-glutamyl-L-lysyl-D-alanyl-D-alanine + UDP-N-acetyl-alpha-D-glucosamine(2-) => proton + Undecaprenyl-diphospho-N-acetylmuramoyl-(N-acetylglucosamine)-L-alanyl-gamma-D-glutamyl-L-lysyl-D-alanyl-D-alanine + UDP | cytosol | 2.4.1.227 | WP_002266313.1 or SMU50_RS06950 | -
glutamine synthetase (uaaGgla) | ATP + Ammonium + Undecaprenyl-diphospho-N-acetylmuramoyl-(N-acetylglucosamine)-L-alanyl-gamma-D-glutamyl-L-lysyl-D-alanyl-D-alanine => ADP + proton + hydrogenphosphate + Undecaprenyl-diphospho-N-acetylmuramoyl-(N-acetylglucosamine)-L-alanyl-D-isoglutaminyl-L-lysyl-D-alanyl-D-alanine | cytosol | 6.3.1.2 | SMU50_RS09155 | -
phospho-N-acetylmuramoyl-pentapeptide-transferase (meso-2,6-diaminopimelate) | Undecaprenyl phosphate + UDP-N-acetylmuramoyl-L-alanyl-D-glutamyl-meso-2,6-diaminopimeloyl-D-alanyl-D-alanine => Undecaprenyl-diphospho-N-acetylmuramoyl-L-alanyl-D-glutamyl-meso-2,6-diaminopimeloyl-D-alanyl-D-alanine + UMP | cytosol | 2.7.8.13 | mraY [WP_002278857.1] or SMU50_RS07715 | -
UDP-N-acetylglucosamine-N-acetylmuramyl-(pentapeptide)pyrophosphoryl-undecaprenol N-acetylglucosamine transferase | UDP-N-acetyl-alpha-D-glucosamine(2-) + Undecaprenyl-diphospho-N-acetylmuramoyl-L-alanyl-D-glutamyl-meso-2,6-diaminopimeloyl-D-alanyl-D-alanine => proton + Undecaprenyl-diphospho-N-acetylmuramoyl-(N-acetylglucosamine)-L-ala-D-glu-meso-2,6-diaminopimeloyl-D-ala-D-ala + UDP | cytosol | 2.4.1.227 | WP_002266313.1 or SMU50_RS06950 | -
glutamine synthetase (uaagmda) | ATP + Ammonium + Undecaprenyl-diphospho-N-acetylmuramoyl-(N-acetylglucosamine)-L-ala-D-glu-meso-2,6-diaminopimeloyl-D-ala-D-ala => ADP + proton + hydrogenphosphate + Undecaprenyl-diphospho-N-acetylmuramoyl-(N-acetylglucosamine)-L-alanyl-D-glutaminyl-meso-2,6-diaminopimeloyl-D-alanyl-D-alanine | cytosol | 6.3.1.2 | SMU50_RS09155 | -
Peptidoglycan subunit synthesis | Peptidoglycan polymer (n-1 subunits) + proton + Undecaprenyl-diphospho-N-acetylmuramoyl-(N-acetylglucosamine)-L-ala-D-glu-meso-2,6-diaminopimeloyl-D-ala-D-ala => Peptidoglycan polymer (n subunits) + Carbon dioxide + Undecaprenyl diphosphate | cytosol | - | SMU50_RS08640 or SMU50_RS05635 or SMU50_RS02410 | -
undecaprenyl-diphosphatase | Water + Undecaprenyl diphosphate => proton + hydrogenphosphate + Undecaprenyl phosphate | cytosol | 3.6.1.27 | WP_002262750.1 or SMU50_RS00690 | -
Teichoic acid glucose substituted export | Peptidoglycan polymer (n-1 subunits) + Prenol-45n teichoic acid-glucose substituted <=> glycerol teichoic acid (n=45), linked, glucose substituted + Undecaprenyl phosphate | cytosol | - | - | -
Teichoic acid unsubstituted export | Peptidoglycan polymer (n-1 subunits) + Prenol-45n teichoic acid <=> glycerol teichoic acid (n=45), linked, unsubstituted + Undecaprenyl phosphate | cytosol | - | - | -
Polyglycerol-phosphate alpha-glucosyltransferase | Prenol-45n teichoic acid + 45 UDPglucose <=> 45 proton + Prenol-45n teichoic acid-glucose substituted + 45 UDP | cytosol | - | - | -
Ethanolamine ammonia-lyase | Ethanolamine => Acetaldehyde + Ammonium | cytosol | 4.3.1.7 | SMU50_RS04305 or WP_002279173.1 | -
glucosamine-1-phosphate N-acetyltransferase | Acetyl-CoA + D-Glucosamine 1-phosphate => N-Acetyl-D-glucosamine 1-phosphate + Coenzyme A + proton | cytosol | 2.3.1.157 | 857142.3.1880_5_4.peg | -
glutamine synthetase (uaaAgld) | ATP + Ammonium + Undecaprenyl-diphospho-N-acetylmuramoyl-(N-acetylglucosamine)-L-alanyl-D-glutamyl-L-lysyl-D-alanyl-D-alanine => ADP + proton + hydrogenphosphate + Undecaprenyl-diphospho-N-acetylmuramoyl-(N-acetylglucosamine)-L-alanyl-D-glutaminyl-L-lysyl-D-alanyl-D-alanine | cytosol | 6.3.1.2 | SMU50_RS09155 | -
Hexadecanoyl(palmitoyl)-glycerol-3-phosphate O-acyltransferase | Glycerol 3-phosphate + fa6coa,Iso-C16:0 CoA Isohexadecanoyl-CoA <=> 1-hexadecanoyl-sn-glycerol 3-phosphate + Coenzyme A | cytosol | - | WP_002265058.1 or (SMU50_RS03485 and SMU50_RS01410) | -
isoheptadecanoyl-UDP-glucosyltransferase (monoglucosyl) | 1,2-Diisoheptadecanoyl-sn-glycerol + UDPglucose <=> proton + Monoglucosyl-1,2 diisoheptadecanoylglycerol + UDP | cytosol | - | - | -
isoheptadecanoyl-UDP-glucosyltransferase (diglucosyl) | Monoglucosyl-1,2 diisoheptadecanoylglycerol + UDPglucose <=> Diglucosyl-1,2 diisoheptadecanoylglycerol + proton + UDP | cytosol | - | - | -
isoheptadecanoyl-lipoteichoic acid synthesis (n=24), linked, unsubstituted | 24 CDPglycerol + Diglucosyl-1,2 diisoheptadecanoylglycerol <=> 24 CMP + 24 proton + Isoheptadecanoyllipoteichoic acid (n=24), linked, unsubstituted | cytosol | 2.7.8.12 | - | -
Isoheptadecanoyl-lipoteichoic acid synthesis n=24 linked glucose substituted | Isoheptadecanoyllipoteichoic acid (n=24), linked, unsubstituted + 24 UDPglucose <=> 24 proton + Isoheptadecanoyllipoteichoic acid (n=24), linked, glucose substituted + 24 UDP | cytosol | - | - | -
Isoheptadecanoyl-lipoteichoic acid synthesis n=24 unlinked D-alanine substituted | 24 D-alanine + 24 ATP + Isoheptadecanoyllipoteichoic acid (n=24), linked, unsubstituted => 24 AMP + 24 Water + Isoheptadecanoyllipoteichoic acid (n=24), linked, D-alanine substituted + 24 Diphosphate | cytosol | - | SMU50_RS04680 | -
isoheptadecanoyl-lipoteichoic acid synthesis (n=24), linked, N-acetylglucosamine substituted | Isoheptadecanoyllipoteichoic acid (n=24), linked, unsubstituted + 24 UDP-N-acetyl-alpha-D-glucosamine(2-) <=> 24 proton + Isoheptadecanoyllipoteichoic acid (n=24), linked, N-acetyl-D-glucosamine + 24 UDP | cytosol | 2.7.8.- | SMU50_RS00680 | -
phosphoglucosamine mutase | D-Glucosamine 1-phosphate <=> D-Glucosamine 6-phosphate | cytosol | 5.4.2.10 | 857142.3.708_3.peg | -
Stearoyl-glycerol-3-phosphate O-acyltransferase | Glycerol 3-phosphate + Stearoyl-CoA (n-C18:0CoA) => 1-octadecanoyl-sn-glycerol 3-phosphate + Coenzyme A | cytosol | - | WP_002265058.1 or (SMU50_RS03485 and SMU50_RS01410) | -
Stearoyl-UDP-glucosyltransferase monoglucosyl | 1,2-Diacyl-sn-glycerol (dioctadecanoyl, n-C18:0) + UDPglucose => proton + Monoglucosyl-1,2 distearoylglycerol + UDP | cytosol | - | - | -
Stearoyl-UDP-glucosyltransferase diglucosyl | Monoglucosyl-1,2 distearoylglycerol + UDPglucose => Diglucosyl-1,2 distearoylglycerol + proton + UDP | cytosol | - | - | -
stearoyl-lipoteichoic acid synthesis (n=24), linked, unsubstituted | 24 CDPglycerol + Diglucosyl-1,2 distearoylglycerol <=> 24 CMP + 24 proton + Stearoyllipoteichoic acid (n=24), linked, unsubstituted | cytosol | 2.7.8.12 | - | -
Stearoyl-lipoteichoic acsd synthesis n=24 linked glucose substituted | Stearoyllipoteichoic acid (n=24), linked, unsubstituted + 24 UDPglucose <=> 24 proton + Stearoyllipoteichoic acid (n=24), linked, glucose substituted + 24 UDP | cytosol | - | - | -
Stearoyl-lipoteichoic acid synthesis n=24 unlinked D-alanine substituted | 24 D-alanine + 24 ATP + Stearoyllipoteichoic acid (n=24), linked, unsubstituted => 24 AMP + 24 Water + 24 Diphosphate + Stearoyllipoteichoic acid (n=24), linked, D-alanine substituted | cytosol | - | SMU50_RS04680 | -
stearoyl-lipoteichoic acid synthesis (n=24), linked, N-acetylglucosamine substituted | Stearoyllipoteichoic acid (n=24), linked, unsubstituted + 24 UDP-N-acetyl-alpha-D-glucosamine(2-) <=> 24 proton + Stearoyllipoteichoic acid (n=24), linked, N-acetyl-D-glucosamine + 24 UDP | cytosol | 2.7.8.- | SMU50_RS00680 | -
Tetradecanoyl-CoA(myristoyl)-glycerol-3-phosphate O-acyltransferase | Glycerol 3-phosphate + Tetradecanoyl-CoA (n-C14:0CoA) <=> 1-tetradecanoyl-sn-glycerol 3-phosphate + Coenzyme A | cytosol | - | WP_002265058.1 or (SMU50_RS01410 and SMU50_RS03485) | -
DTDP-4-Dehydrorhamnose 3, 5-Epimerase | dTDP-4-dehydro-6-deoxy-alpha-D-glucose(2-) => dTDP-4-dehydro-6-deoxy-L-mannose(2-) | cytosol | 5.1.3.13 | SMU50_RS05165 or WP_002264623.1 | -
anteisoheptadecanoyl-lipoteichoic acid synthesis (n=24), linked, unsubstituted | 24 CDPglycerol + Diglucosyl-1,2 dianteisoheptadecanoylglycerol <=> Anteisoheptadecanoyllipoteichoic acid (n=24), linked, unsubstituted + 24 CMP + 24 proton | cytosol | 2.7.8.12 | - | -
Anteisoheptadecanoyl-lipoteichoic acid synthesis n=24 linked glucose substituted | Anteisoheptadecanoyllipoteichoic acid (n=24), linked, unsubstituted + 24 UDPglucose <=> Anteisoheptadecanoyllipoteichoic acid (n=24), linked, glucose substituted + 24 proton + 24 UDP | cytosol | - | - | -
Anteisoheptadecanoyl-lipoteichoic acid synthesis n=24 unlinked D-alanine substituted | Anteisoheptadecanoyllipoteichoic acid (n=24), linked, unsubstituted + 24 D-alanine + 24 ATP => Anteisoheptadecanoyllipoteichoic acid (n=24), linked, D-alanine substituted + 24 AMP + 24 Water + 24 Diphosphate | cytosol | - | SMU50_RS04680 | -
anteisoheptadecanoyl-lipoteichoic acid synthesis (n=24), linked, N-acetylglucosamine substituted | Anteisoheptadecanoyllipoteichoic acid (n=24), linked, unsubstituted + 24 UDP-N-acetyl-alpha-D-glucosamine(2-) <=> Anteisoheptadecanoyllipoteichoic acid (n=24), linked, N-acetyl-D-glucosamine + 24 proton + 24 UDP | cytosol | 2.7.8.- | SMU50_RS00680 | -
Myristoyl-lipoteichoic acid synthesis n=24 unlinked D-alanine substituted | 24 D-alanine + 24 ATP + Myristoyllipoteichoic acid (n=24), linked, unsubstituted => 24 AMP + 24 Water + Myristoyllipoteichoic acid (n=24), linked, D-alanine substituted + 24 Diphosphate | cytosol | - | SMU50_RS04680 | -
Palmitoyl-lipoteichoic acid synthesis n=24 unlinked D-alanine substituted | 24 D-alanine + 24 ATP + Palmitoyllipoteichoic acid (n=24), linked, unsubstituted => 24 AMP + 24 Water + Palmitoyllipoteichoic acid (n=24), linked, D-alanine substituted + 24 Diphosphate | cytosol | - | SMU50_RS04680 | -
Anteisopentadecanoyl-lipoteichoic acid synthesis n=24 unlinked D-alanine substituted | Anteisopentadecanoyllipoteichoic acid (n=24), linked, unsubstituted + 24 D-alanine + 24 ATP => Anteisopentadecanoyllipoteichoic acid (n=24), linked, D-alanine substituted + 24 AMP + 24 Water + 24 Diphosphate | cytosol | - | SMU50_RS04680 | -
Isotetradecanoyl-lipoteichoic acid synthesis n=24 unlinked D-alanine substituted | 24 D-alanine + 24 ATP + Isotetradecanoyllipoteichoic acid (n=24), linked, unsubstituted => 24 AMP + 24 Water + Isotetradecanoyllipoteichoic acid (n=24), linked, D-alanine substituted + 24 Diphosphate | cytosol | - | SMU50_RS04680 | -
Isopentadecanoyl-lipoteichoic acid synthesis n=24 unlinked D-alanine substituted | 24 D-alanine + 24 ATP + Isopentadecanoyllipoteichoic acid (n=24), linked, unsubstituted => 24 AMP + 24 Water + Isopentadecanoyllipoteichoic acid (n=24), linked, D-alanine substituted + 24 Diphosphate | cytosol | - | SMU50_RS04680 | -
Isohexadecanoyl-lipoteichoic acid synthesis n=24 unlinked D-alanine substituted | 24 D-alanine + 24 ATP + Isohexadecanoyllipoteichoic acid (n=24), linked, unsubstituted => 24 AMP + 24 Water + Isohexadecanoyllipoteichoic acid (n=24), linked, D-alanine substituted + 24 Diphosphate | cytosol | - | SMU50_RS04680 | -
myristoyl-lipoteichoic acid synthesis (n=24), linked, N-acetylglucosamine substituted | Myristoyllipoteichoic acid (n=24), linked, unsubstituted + 24 UDP-N-acetyl-alpha-D-glucosamine(2-) <=> 24 proton + Myristoyllipoteichoic acid (n=24), linked, N-acetyl-D-glucosamine + 24 UDP | cytosol | 2.7.8.- | SMU50_RS00680 | -
palmitoyl-lipoteichoic acid synthesis (n=24), linked, N-acetylglucosamine substituted | Palmitoyllipoteichoic acid (n=24), linked, unsubstituted + 24 UDP-N-acetyl-alpha-D-glucosamine(2-) <=> 24 proton + Palmitoyllipoteichoic acid (n=24), linked, N-acetyl-D-glucosamine + 24 UDP | cytosol | 2.7.8.- | SMU50_RS00680 | -
anteisopentadecanoyl-lipoteichoic acid synthesis (n=24), linked, N-acetylglucosamine substituted | Anteisopentadecanoyllipoteichoic acid (n=24), linked, unsubstituted + 24 UDP-N-acetyl-alpha-D-glucosamine(2-) <=> Anteisopentadecanoyllipoteichoic acid (n=24), linked, N-acetyl-D-glucosamine + 24 proton + 24 UDP | cytosol | 2.7.8.- | SMU50_RS00680 | -
isotetradecanoyl-lipoteichoic acid synthesis (n=24), linked, N-acetylglucosamine substituted | Isotetradecanoyllipoteichoic acid (n=24), linked, unsubstituted + 24 UDP-N-acetyl-alpha-D-glucosamine(2-) <=> 24 proton + Isotetradecanoyllipoteichoic acid (n=24), linked, N-acetyl-D-glucosamine + 24 UDP | cytosol | 2.7.8.- | SMU50_RS00680 | -
isopentadecanoyl-lipoteichoic acid synthesis (n=24), linked, N-acetylglucosamine substituted | Isopentadecanoyllipoteichoic acid (n=24), linked, unsubstituted + 24 UDP-N-acetyl-alpha-D-glucosamine(2-) <=> 24 proton + Isopentadecanoyllipoteichoic acid (n=24), linked, N-acetyl-D-glucosamine + 24 UDP | cytosol | 2.7.8.- | SMU50_RS00680 | -
isohexadecanoyl-lipoteichoic acid synthesis (n=24), linked, N-acetylglucosamine substituted | Isohexadecanoyllipoteichoic acid (n=24), linked, unsubstituted + 24 UDP-N-acetyl-alpha-D-glucosamine(2-) <=> 24 proton + Isohexadecanoyllipoteichoic acid (n=24), linked, N-acetyl-D-glucosamine + 24 UDP | cytosol | 2.7.8.- | SMU50_RS00680 | -
UDP-N-acetylenolpyruvoylglucosamine reductase | proton + Nicotinamide adenine dinucleotide phosphate - reduced + UDP-N-acetyl-3-O-(1-carboxyvinyl)-D-glucosamine => Nicotinamide adenine dinucleotide phosphate + UDP-N-acetylmuramate | cytosol | 1.1.1.158 | murB [WP_002262836.1] or SMU50_RS07410 | -
UDP-N-acetylmuramoyl-L-alanine synthetase | L-alanine + ATP + UDP-N-acetylmuramate => ADP + proton + hydrogenphosphate + UDP-N-acetylmuramoyl-L-alanine | cytosol | 6.3.2.8 | SMU50_RS04485 | -
UDP-N-acetylmuramoyl-L-alanyl-D-glutamate synthetase | ATP + D-Glutamate + UDP-N-acetylmuramoyl-L-alanine => ADP + proton + hydrogenphosphate + UDP-N-acetylmuramoyl-L-alanyl-D-glutamate | cytosol | 6.3.2.9 | WP_002273620.1 or SMU50_RS06955 | -
UDP-N-acetylmuramoyl-L-alanyl-D-glutamate:L-lysine ligase | ATP + L-lysine + UDP-N-acetylmuramoyl-L-alanyl-D-glutamate <=> ADP + proton + hydrogenphosphate + UDP-N-acetylmuramoyl-L-alanyl-alpha-D-glutamyl-L-lysine | cytosol | - | WP_019323061.1 or SMU50_RS03300 | -
UDP-N-acetylmuramoyl-L-alanyl-D-glutamyl-meso-2,6-diaminopimelate synthetase | meso-2,6-Diaminoheptanedioate + ATP + UDP-N-acetylmuramoyl-L-alanyl-D-glutamate => ADP + proton + hydrogenphosphate + UDP-N-acetylmuramoyl-L-alanyl-D-gamma-glutamyl-meso-2,6-diaminopimelate | cytosol | 6.3.2.13 | - | -
UDP-N-acetylmuramoyl-L-alanyl-D-glutamyl-meso-2,6-diaminopimeloyl-D-alanyl-D-alanine synthetase | D-Alanyl-D-alanine + ATP + UDP-N-acetylmuramoyl-L-alanyl-D-gamma-glutamyl-meso-2,6-diaminopimelate => ADP + proton + hydrogenphosphate + UDP-N-acetylmuramoyl-L-alanyl-D-glutamyl-meso-2,6-diaminopimeloyl-D-alanyl-D-alanine | cytosol | 6.3.2.15 | - | -
Undecaprenyl diphosphate synthase | Farnesyl diphosphate + 8 Isopentenyl diphosphate => 8 Diphosphate + Undecaprenyl diphosphate | cytosol | 2.5.1.31 | SMU50_RS00355 | -
URFGTT | 2-Octaprenyl-6-methoxy-1,4-benzoquinone + S-Adenosyl-L-methionine => 2-Octaprenyl-3-methyl-6-methoxy-1,4-benzoquinone + S-Adenosyl-L-homocysteine + proton | cytosol | 2.1.1.- | 857142.3.746_13.peg | -

Genes: SMU50_RS00680, SMU50_RS04670, dltC, SMU50_RS04675, SMU50_RS04665, SMU50_RS04680, WP_019323061.1, SMU50_RS03300, mraY, SMU50_RS07715, SMU50_RS04305, WP_002279173.1, 857142.3.1880_5_4.peg, SMU50_RS09155, WP_002265058.1, SMU50_RS03485, SMU50_RS01410, SMU50_RS08640, SMU50_RS05635, SMU50_RS02410, 857142.3.708_3.peg, SMU50_RS05165, WP_002264623.1, WP_002266313.1, SMU50_RS06950, WP_002273620.1, SMU50_RS06955, SMU50_RS04485, murB, SMU50_RS07410, WP_002262750.1, SMU50_RS00690, SMU50_RS00355, 857142.3.746_13.peg

Subsystem: Cell wall biosynthesis